One subsystem of SRR9275469.asm1 (Gibbons-Lab/2021_microbiome_course_data), a genome-scale metabolic model of an organism or community that the file does not name: 16 reactions and 6 genes.
The model file names no subsystems; reactions are grouped by the subsystem or pathway that their identifiers have in BiGG, VMH, KEGG or MetaCyc, so a group may be only a fragment of its pathway.

1. Ampicilin  transport out via proton antiport TtgABC system  cytoplasmexternal
   Ampicillin [cytosol] + H+ [periplasm] => Ampicillin [extracellular space] + H+ [cytosol]
   Genes: k141_20_34 or (k141_106_50 and k141_166_21 and k141_58_129)

2. Ampicilin  transport out via proton antiport TtgABC system  periplasmexternal
   Ampicillin [periplasm] + H+ [periplasm] => Ampicillin [extracellular space] + H+ [cytosol]
   Genes: k141_20_34 or (k141_106_50 and k141_166_21 and k141_58_129)

3. Chloramphenicol extrusion
   Chloramphenicol [cytosol] + H+ [periplasm] => Chloramphenicol [extracellular space] + H+ [cytosol]
   Genes: k141_20_34 or (k141_106_50 and k141_166_21 and k141_58_129)

4. Chloramphenicol extrusion via ABC system
   ATP [cytosol] + Chloramphenicol [cytosol] + H2O [cytosol] => ADP [cytosol] + Chloramphenicol [extracellular space] + H+ [cytosol] + Phosphate [cytosol]
   Genes: k141_117_15

5. Formaldehyde extrusion pump
   Formaldehyde [cytosol] + H+ [periplasm] => Formaldehyde [extracellular space] + H+ [cytosol]
   Genes: k141_166_21 and k141_58_129

6. Formaldehyde extrusion  pp
   Formaldehyde [cytosol] + H+ [periplasm] => Formaldehyde [periplasm] + H+ [cytosol]
   Genes: k141_94_3

7. Indole transport out via proton antiport  cytosolexternal
   H+ [periplasm] + Indole [cytosol] => H+ [cytosol] + Indole [extracellular space]
   Genes: k141_20_34 or (k141_106_50 and k141_166_21 and k141_58_129)

8. Indole transport out via proton antiport  periplasmexternal
   H+ [periplasm] + Indole [periplasm] => H+ [cytosol] + Indole [extracellular space]
   Genes: k141_20_34 or (k141_106_50 and k141_166_21 and k141_58_129)

9. M xylene  transport out via proton antiport  cytosolexternal
   H+ [periplasm] + M-Xylene [cytosol] => H+ [cytosol] + M-Xylene [extracellular space]
   Genes: k141_20_34 or (k141_106_50 and k141_166_21 and k141_58_129)

10. M xylene transport out via proton antiport  periplasmexternal
   H+ [periplasm] + M-Xylene [periplasm] => H+ [cytosol] + M-Xylene [extracellular space]
   Genes: k141_20_34 or (k141_106_50 and k141_166_21 and k141_58_129)

11. Phenylethanol extrusiont via ABC system
   ATP [cytosol] + H2O [cytosol] + Phenylethyl alcohol [cytosol] => ADP [cytosol] + H+ [cytosol] + Phenylethyl alcohol [extracellular space] + Phosphate [cytosol]
   Genes: k141_117_15

12. P xylene  transport out via proton antiport  cytosolexternal
   H+ [periplasm] + P-methyltoluene [cytosol] => H+ [cytosol] + P-methyltoluene [extracellular space]
   Genes: k141_20_34 or (k141_106_50 and k141_166_21 and k141_58_129)

13. P xylene transport out via proton antiport  periplasmexternal
   H+ [periplasm] + P-methyltoluene [periplasm] => H+ [cytosol] + P-methyltoluene [extracellular space]
   Genes: k141_20_34 or (k141_106_50 and k141_166_21 and k141_58_129)

14. Toluene  transport out via proton antiport  cytosolexternal
   H+ [periplasm] + Toluene [cytosol] => H+ [cytosol] + Toluene [extracellular space]
   Genes: k141_20_34 or (k141_106_50 and k141_166_21 and k141_58_129)

15. Toluene transport out via proton antiport  periplasmexternal
   H+ [periplasm] + Toluene [periplasm] => H+ [cytosol] + Toluene [extracellular space]
   Genes: k141_20_34 or (k141_106_50 and k141_166_21 and k141_58_129)

16. Tetracycline transport via TtgABC  system
   H+ [periplasm] + Tetracycline [cytosol] => H+ [cytosol] + Tetracycline [extracellular space]
   Genes: k141_20_34 or (k141_106_50 and k141_166_21 and k141_58_129)

Subsystem: Transport, solvent extrusion